Alanine and Aspartate Metabolism in an organism or community that the file does not name
Subsystem of SRR9206330.asm1 (Gibbons-Lab/2021_microbiome_course_data), a genome-scale metabolic model of an organism or community that the file does not name. It holds 10 reactions and 14 genes.
The model file names no subsystems; reactions are grouped by the subsystem or pathway that their identifiers have in BiGG, VMH, KEGG or MetaCyc, so a group may be only a fragment of its pathway.

- L-Alanine ⇌ D-Alanine in the cytosol. Alanine racemase (EC 5.1.1.1), encoded by k141_12_29 or k141_75_143.
- 2-Oxoglutarate + L-Alanine ⇌ L-Glutamate + Pyruvate in the cytosol. L-alanine transaminase (EC 2.6.1.2), encoded by k141_12_146 or k141_220_66 or k141_274_9.
- 2-Oxoglutarate + L-Aspartate ⇌ L-Glutamate + Oxaloacetate in the cytosol. Aspartate transaminase (EC 2.6.1.1), encoded by k141_12_146 or k141_220_66 or k141_239_49 or k141_274_9.
- L-Alanine + Oxaloacetate ⇌ L-Aspartate + Pyruvate in the cytosol. E L-alanine-alpha-keto acid aminotransferase (EC 2.6.1.12), encoded by k141_274_9.
- L-Aspartate + ATP + L-Glutamine + H2O → AMP + L-Asparagine + L-Glutamate + H+ + Diphosphate in the cytosol. Asparagine synthase (glutamine-hydrolysing) (EC 6.3.5.4), encoded by k141_199_25 or k141_19_48.
- L-Asparagine + H2O → L-Aspartate + Ammonium in the cytosol. L-asparaginase (EC 3.5.1.1, 3.5.1.38, 3.5.5.4), encoded by k141_109_3 or k141_12_183 or k141_182_35 or k141_199_25.
- L-Aspartate + ATP + Ammonium → AMP + L-Asparagine + H+ + Diphosphate in the cytosol. Asparagine synthetase (EC 6.3.1.1, 6.3.5.4), encoded by k141_109_3 or k141_19_48 or k141_75_68.
- L-Aspartate + H2O + O2 → Hydrogen peroxide + Ammonium + Oxaloacetate in the cytosol. L-aspartate oxidase (EC 1.4.3.16, 1.4.3.2), encoded by k141_229_8.
- L-Aspartate → Fumarate + Ammonium in the cytosol. L-aspartase (EC 4.3.1.1), encoded by k141_109_5.
- L-Asparagine + H2O → L-Aspartate + Ammonium in the periplasm. L-asparaginase (EC 3.5.1.1, 3.5.1.38, 3.5.5.4), encoded by k141_109_3 or k141_12_183.